# De Novo Triacylglycerol Biosynthesis TG(24:0/18:3(9Z,12Z,15Z)/24:0) (SMP0134868)

Organism: Mus musculus
Category: Metabolite Pathway / Metabolic

## Reactions among these elements
1. Dihydroxyacetone phosphate + NADH => Glycerol 3-phosphate + NAD; catalyst: Glycerol-3-phosphate dehydrogenase [NAD(+)], cytoplasmic (Gpd1)
2. Tetracosanoyl-CoA   + Glycerol 3-phosphate => Coenzyme A + LysoPA(24:0/0:0); catalyst: Glycerol-3-phosphate acyltransferase (Gpam)
3. LysoPA(24:0/0:0) + α-Linolenoyl-CoA => Coenzyme A + PA(24:0/18:3(9Z,12Z,15Z)); catalyst: 1-Acyl-sn-glycerol-3-phosphate acyltransferase
4. PA(24:0/18:3(9Z,12Z,15Z)) + Water => DG(24:0/18:3(9Z,12Z,15Z)/0:0) + Phosphate; catalyst: Phosphatidate phosphatase
5. DG(24:0/18:3(9Z,12Z,15Z)/0:0) + Tetracosanoyl-CoA   => TG(24:0/18:3(9Z,12Z,15Z)/24:0) + Coenzyme A; catalyst: Diacylglycerol O-acyltransferase

## Proteins
Glycerol-3-phosphate dehydrogenase [NAD(+)], cytoplasmic (Gpd1, P13707)

## Metabolites
Coenzyme A; DG(24:0/18:3(9Z,12Z,15Z)/0:0); Dihydroxyacetone phosphate; Glycerol 3-phosphate; Hydrogen Ion; LysoPA(24:0/0:0); NAD; NADH; PA(24:0/18:3(9Z,12Z,15Z)); Phosphate; Tetracosanoyl-CoA  ; TG(24:0/18:3(9Z,12Z,15Z)/24:0); Water; α-Linolenoyl-CoA

## Description
A triglyceride (TG, triacylglycerol, TAG, or triacylglyceride) is an ester derived from glycerol and three fatty acids. Triglycerides are the main constituents of body fat in humans and other animals, as well as vegetable fat. They are also present in the blood to enable the bidirectional transference of adipose fat and blood glucose from the liver, and are a major component of human skin oils. (Wikipedia) De novo biosynthesis of triglycerides is also known as the phosphatidic acid pathway, and it is mainly associated with the liver and adipose tissue. All membrane-localized enzymes are coloured dark green in the image. First, dihydroxyacetone phosphate (or glycerone phosphate) from glycolysis is used by the cytosolic enzyme glycerol-3-phosphate dehydrogenase [NAD(+)] to synthesize sn-glycerol 3-phosphate. Second, the mitochondrial outer membrane enzyme glycerol-3-phosphate acyltransferase esterifies an acyl-group to the sn-1 position of sn-glycerol 3-phosphate to form 1-acyl-sn-glycerol 3-phosphate (lysophosphatidic acid or LPA). The next three steps are localized to the endoplasmic reticulum membrane. The enzyme 1-acyl-sn-glycerol-3-phosphate acyltransferase converts LPA into phosphatidic acid (1,2-diacyl-sn-glycerol 3-phosphate) by esterifying an acyl-group to the sn-2 position of the glycerol backbone. Next, magnesium-dependent phosphatidate phosphatase catalyzes the conversion of phosphatidic acid into diacylglycerol. Last, the enzyme diacylglycerol O-acyltransferase synthesizes triacylglycerol from diacylglycerol and a fatty acyl-CoA.

## References
PMID 3027100, PMID 3755721, PMID 3015943, PMID 1721057, PMID 16682971, PMID 16141072, PMID 9299423, PMID 14656967, PMID 15367102, PMID 11792863, PMID 11138012, PMID 9789033